One subsystem of Path2Models BMID000000140492, a genome-scale metabolic model of Prochlorococcus marinus (strain MIT 9313): 2 reactions and 2 genes.
The model assigns no subsystems; reactions are grouped by the KEGG pathway of their KEGG reaction, so a group may be only a fragment of its pathway. Arrows are two-way because the pipeline did not curate directions.

reaction | equation | compartment | EC | gene rule | PMID
Aldehyde:NAD+ oxidoreductase | H2O + aldehyde + NAD(+) <=> 2 H(+) + NADH(2-) + fatty acid anion | intracellular | 1.2.1.3, 1.2.1.5 | PMT0191 | -
Palmitate:CoA ligase (AMP-forming) | diphosphate(3-) + AMP + palmitoyl-CoA <=> palmitate + CoA + ATP | intracellular | 6.2.1.12, 6.2.1.3 | PMT0215 | -

Subsystem: Fatty acid degradation